Tyrosine metabolism in Firmicutes bacterium CAG:145 (metagenomic species pangenome msp_0315)
Subsystem of Gut microbiome atlas model msp_0315, a genome-scale metabolic model of Firmicutes bacterium CAG:145 (metagenomic species pangenome msp_0315). It holds 6 reactions.
The model file names no subsystems; reactions are grouped by the subsystem or pathway that their identifiers have in BiGG, VMH, KEGG or MetaCyc, so a group may be only a fragment of its pathway.

- H+ + L-Tyrosine → CO2 + Tyramine in the cytosol. L-Tyrosine carboxy-lyase (EC 4.1.1.25, 4.1.1.28), no gene assigned.
- H+ + L-Dopa → CO2 + Dopamine in the cytosol. 3-Hydroxy-L-tyrosine carboxy-lyase (EC 4.1.1.25, 4.1.1.28), no gene assigned.
- NADH + H+ + 3,4-Dihydroxymandelaldehyde → NAD + 3,4-Dihydroxyphenylethyleneglycol in the cytosol. 3,4-Dihydroxyphenylethyleneglycol:NAD+ oxidoreductase (EC 1.1.1.1), no gene assigned.
- H2O + 2-Hydroxyhepta-2,4-dienedioate ⇌ 2,4-Dihydroxyhept-2-enedioate in the cytosol. 2,4-dihydroxyhept-2-enedioate hydro-lyase (EC 4.2.1.-), no gene assigned.
- 2,4-Dihydroxyhept-2-enedioate → Pyruvate + 4-Oxobutanoate in the cytosol. rxn01203 (EC 4.1.2.-), no gene assigned.
- 2,4-Dihydroxyhept-2-enedioate → H2O + 2-Oxohept-3-enedioate in the cytosol. rxn02883 (EC 4.2.1.-), no gene assigned.